A KEGG organism pathway
Organism: Campylobacter jejuni subsp. jejuni S3 (Prokaryotes > Bacteria > Campylobacterota > Campylobacter)
Derived from the reference map by orthology, which does not show that the pathway is active here.

Interactions and regulation (reference wiring, genes placed by orthology)
- cheA activates cheY, cheB and cheV by phosphorylation.
- cheB activates and inhibits tlpA group (tlpA, CJS3_0019 [mcp], CJS3_0143 [mcp], CJS3_0253 [mcp], CJS3_0255 [mcp], CJS3_1157 [mcp], CJS3_1644 [mcp]) by demethylation.
- tlpA group activates the complex of cheW + cheA.
- cheY acts indirectly on the complex of fliN/CJS3_0342 [fliN] + fliM + fliG.
- The complex of fliN/CJS3_0342 [fliN] + fliM + fliG acts indirectly on the complex of motA + motB.
- cheR activates and inhibits tlpA group by methylation.
- fliN/CJS3_0342 [fliN] inhibits cheY by dephosphorylation.

Genes
- CJS3_0019: MCP-domain signal transduction protein [K03406]
- CJS3_0143: Methyl-accepting chemotaxis signal transduction protein [K03406]
- CJS3_0253: Methyl-accepting chemotaxis signal transduction protein [K03406]
- CJS3_0255: Methyl-accepting chemotaxis signal transduction protein [K03406]
- CJS3_1157: Putative MCP-type signal transduction protein [K03406]
- tlpA (CJS3_1585): methyl-accepting chemotaxis protein (tlpA) [K03406]
- CJS3_1644: Methyl-accepting chemotaxis signal transduction protein [K03406]
- cheA (CJS3_0273): Signal transduction histidine kinase CheA [K03407; EC 2.7.13.3]
- cheW (CJS3_0272): Positive regulator of CheA protein activity (CheW) [K03408]
- cheY (CJS3_1165): Chemotaxis regulator CheY [K03413]
- cheB (CJS3_0966): Protein-glutamate methylesterase CheB [K03412; EC 3.1.1.61, 3.5.1.44]
- cheV (CJS3_0274): Chemotaxis protein CheV [K03415]
- cheR (CJS3_0965): Chemotaxis protein methyltransferase CheR [K00575; EC 2.1.1.80]
- fliG (CJS3_0305): Flagellar motor switch protein FliG [K02410]
- fliM (CJS3_0060): Flagellar motor switch protein FliM [K02416]
- fliN (CJS3_0059): Flagellar motor switch protein FliN [K02417]
- CJS3_0342: Flagellar motor switch protein FliN [K02417]
- motA (CJS3_0324): Flagellar motor rotation protein MotA [K02556]
- motB (CJS3_0323): Flagellar motor rotation protein MotB [K02557]

The pathway described above: Bacterial chemotaxis - Campylobacter jejuni subsp. jejuni S3
KEGG pathway cjs02030
Class: Cellular Processes > Cell motility

Chemotaxis is the process by which cells sense chemical gradients in their environment and then move towards more favorable conditions. In chemotaxis, events at the receptors control autophosphorylation of the CheA histidine kinase, and the phosphohistidine is the substrate for the response regulator CheY, which catalyzes the transfer of the phosphoryl group to a conserved aspartate. The resulting CheY-P can interact with the switch mechanism in the motor. This interaction causes a change in behavior, such as in direction or speed of rotation of flagella.
